2-acylglycerol O-acyltransferase 3 (gene MOGAT3, UniProt Q86VF5, HMDBP07284, locus 7q22.1); also called Acyl-CoA:monoacylglycerol acyltransferase 3, Diacylglycerol O-acyltransferase candidate 7, Diacylglycerol acyltransferase 2-like protein 7, MGAT3, Monoacylglycerol O-acyltransferase 3, hDC7 (part 3 of 29)

Organism: Homo sapiens

Associated metabolites:
TG(14:0/14:0/24:1(15Z)); TG(14:0/14:0/18:2(9Z,12Z)); TG(14:0/14:0/18:3(6Z,9Z,12Z)); TG(14:0/14:0/20:2n6); TG(14:0/14:0/20:3n6); TG(14:0/14:0/20:4(5Z,8Z,11Z,14Z)); TG(14:0/14:0/22:2(13Z,16Z)); TG(14:0/14:0/22:4(7Z,10Z,13Z,16Z)); TG(14:0/14:0/22:5(4Z,7Z,10Z,13Z,16Z)); TG(14:0/14:0/18:3(9Z,12Z,15Z)); TG(14:0/14:0/18:4(6Z,9Z,12Z,15Z)); TG(14:0/14:0/20:4(8Z,11Z,14Z,17Z)); TG(14:0/14:0/20:5(5Z,8Z,11Z,14Z,17Z)); TG(14:0/14:0/22:5(7Z,10Z,13Z,16Z,19Z)); TG(14:0/14:0/22:6(4Z,7Z,10Z,13Z,16Z,19Z)); TG(14:0/14:0/O-18:0); TG(14:0/15:0/14:0); TG(14:0/15:0/15:0); TG(14:0/15:0/16:0); TG(14:0/15:0/18:0); TG(14:0/15:0/20:0); TG(14:0/15:0/22:0); TG(14:0/15:0/24:0); TG(14:0/15:0/14:1(9Z)); TG(14:0/15:0/16:1(9Z)); TG(14:0/15:0/18:1(11Z)); TG(14:0/15:0/18:1(9Z)); TG(14:0/15:0/20:1(11Z)); TG(14:0/15:0/20:3(5Z,8Z,11Z)); TG(14:0/15:0/22:1(13Z)); TG(14:0/15:0/24:1(15Z)); TG(14:0/15:0/18:2(9Z,12Z)); TG(14:0/15:0/18:3(6Z,9Z,12Z)); TG(14:0/15:0/20:2n6); TG(14:0/15:0/20:3n6); TG(14:0/15:0/20:4(5Z,8Z,11Z,14Z)); TG(14:0/15:0/22:2(13Z,16Z)); TG(14:0/15:0/22:4(7Z,10Z,13Z,16Z)); TG(14:0/15:0/22:5(4Z,7Z,10Z,13Z,16Z)); TG(14:0/15:0/18:3(9Z,12Z,15Z)); TG(14:0/15:0/18:4(6Z,9Z,12Z,15Z)); TG(14:0/15:0/20:4(8Z,11Z,14Z,17Z)); TG(14:0/15:0/20:5(5Z,8Z,11Z,14Z,17Z)); TG(14:0/15:0/22:5(7Z,10Z,13Z,16Z,19Z)); TG(14:0/15:0/22:6(4Z,7Z,10Z,13Z,16Z,19Z)); TG(14:0/15:0/O-18:0); TG(14:0/16:0/14:0); TG(14:0/16:0/15:0); TG(14:0/16:0/16:0); TG(14:0/16:0/18:0); TG(14:0/16:0/20:0); TG(14:0/16:0/22:0); TG(14:0/16:0/24:0); TG(14:0/16:0/14:1(9Z)); TG(14:0/16:0/16:1(9Z)); TG(14:0/16:0/18:1(11Z)); TG(14:0/16:0/18:1(9Z)); TG(14:0/16:0/20:1(11Z)); TG(14:0/16:0/20:3(5Z,8Z,11Z)); TG(14:0/16:0/22:1(13Z)); TG(14:0/16:0/24:1(15Z)); TG(14:0/16:0/18:2(9Z,12Z)); TG(14:0/16:0/18:3(6Z,9Z,12Z)); TG(14:0/16:0/20:2n6); TG(14:0/16:0/20:3n6); TG(14:0/16:0/20:4(5Z,8Z,11Z,14Z)); TG(14:0/16:0/22:2(13Z,16Z)); TG(14:0/16:0/22:4(7Z,10Z,13Z,16Z)); TG(14:0/16:0/22:5(4Z,7Z,10Z,13Z,16Z)); TG(14:0/16:0/18:3(9Z,12Z,15Z)); TG(14:0/16:0/18:4(6Z,9Z,12Z,15Z)); TG(14:0/16:0/20:4(8Z,11Z,14Z,17Z)); TG(14:0/16:0/20:5(5Z,8Z,11Z,14Z,17Z)); TG(14:0/16:0/22:5(7Z,10Z,13Z,16Z,19Z)); TG(14:0/16:0/22:6(4Z,7Z,10Z,13Z,16Z,19Z)); TG(14:0/16:0/O-18:0); TG(14:0/18:0/14:0); TG(14:0/18:0/15:0); TG(14:0/18:0/16:0); TG(14:0/18:0/18:0); TG(14:0/18:0/20:0); TG(14:0/18:0/22:0); TG(14:0/18:0/24:0); TG(14:0/18:0/14:1(9Z)); TG(14:0/18:0/16:1(9Z)); TG(14:0/18:0/18:1(11Z)); TG(14:0/18:0/18:1(9Z)); TG(14:0/18:0/20:1(11Z)); TG(14:0/18:0/20:3(5Z,8Z,11Z)); TG(14:0/18:0/22:1(13Z)); TG(14:0/18:0/24:1(15Z)); TG(14:0/18:0/18:2(9Z,12Z)); TG(14:0/18:0/18:3(6Z,9Z,12Z)); TG(14:0/18:0/20:2n6); TG(14:0/18:0/20:3n6); TG(14:0/18:0/20:4(5Z,8Z,11Z,14Z)); TG(14:0/18:0/22:2(13Z,16Z)); TG(14:0/18:0/22:4(7Z,10Z,13Z,16Z)); TG(14:0/18:0/22:5(4Z,7Z,10Z,13Z,16Z)); TG(14:0/18:0/18:3(9Z,12Z,15Z)); TG(14:0/18:0/18:4(6Z,9Z,12Z,15Z)); TG(14:0/18:0/20:4(8Z,11Z,14Z,17Z)); TG(14:0/18:0/20:5(5Z,8Z,11Z,14Z,17Z)); TG(14:0/18:0/22:5(7Z,10Z,13Z,16Z,19Z)); TG(14:0/18:0/22:6(4Z,7Z,10Z,13Z,16Z,19Z)); TG(14:0/18:0/O-18:0); TG(14:0/20:0/14:0); TG(14:0/20:0/15:0); TG(14:0/20:0/16:0); TG(14:0/20:0/18:0); TG(14:0/20:0/20:0); TG(14:0/20:0/22:0); TG(14:0/20:0/24:0); TG(14:0/20:0/14:1(9Z)); TG(14:0/20:0/16:1(9Z)); TG(14:0/20:0/18:1(11Z)); TG(14:0/20:0/18:1(9Z)); TG(14:0/20:0/20:1(11Z)); TG(14:0/20:0/20:3(5Z,8Z,11Z)); TG(14:0/20:0/22:1(13Z)); TG(14:0/20:0/24:1(15Z)); TG(14:0/20:0/18:2(9Z,12Z)); TG(14:0/20:0/18:3(6Z,9Z,12Z)); TG(14:0/20:0/20:2n6); TG(14:0/20:0/20:3n6); TG(14:0/20:0/20:4(5Z,8Z,11Z,14Z)); TG(14:0/20:0/22:2(13Z,16Z)); TG(14:0/20:0/22:4(7Z,10Z,13Z,16Z)); TG(14:0/20:0/22:5(4Z,7Z,10Z,13Z,16Z)); TG(14:0/20:0/18:3(9Z,12Z,15Z)); TG(14:0/20:0/18:4(6Z,9Z,12Z,15Z)); TG(14:0/20:0/20:4(8Z,11Z,14Z,17Z)); TG(14:0/20:0/20:5(5Z,8Z,11Z,14Z,17Z)); TG(14:0/20:0/22:5(7Z,10Z,13Z,16Z,19Z)); TG(14:0/20:0/22:6(4Z,7Z,10Z,13Z,16Z,19Z)); TG(14:0/20:0/O-18:0); TG(14:0/22:0/14:0); TG(14:0/22:0/15:0); TG(14:0/22:0/16:0); TG(14:0/22:0/18:0); TG(14:0/22:0/20:0); TG(14:0/22:0/22:0); TG(14:0/22:0/24:0); TG(14:0/22:0/14:1(9Z)); TG(14:0/22:0/16:1(9Z)); TG(14:0/22:0/18:1(11Z)); TG(14:0/22:0/18:1(9Z)); TG(14:0/22:0/20:1(11Z)); TG(14:0/22:0/20:3(5Z,8Z,11Z)); TG(14:0/22:0/22:1(13Z)); TG(14:0/22:0/24:1(15Z)); TG(14:0/22:0/18:2(9Z,12Z)); TG(14:0/22:0/18:3(6Z,9Z,12Z)); TG(14:0/22:0/20:2n6); TG(14:0/22:0/20:3n6); TG(14:0/22:0/20:4(5Z,8Z,11Z,14Z)); TG(14:0/22:0/22:2(13Z,16Z)); TG(14:0/22:0/22:4(7Z,10Z,13Z,16Z)); TG(14:0/22:0/22:5(4Z,7Z,10Z,13Z,16Z)); TG(14:0/22:0/18:3(9Z,12Z,15Z)); TG(14:0/22:0/18:4(6Z,9Z,12Z,15Z)); TG(14:0/22:0/20:4(8Z,11Z,14Z,17Z)); TG(14:0/22:0/20:5(5Z,8Z,11Z,14Z,17Z)); TG(14:0/22:0/22:5(7Z,10Z,13Z,16Z,19Z)); TG(14:0/22:0/22:6(4Z,7Z,10Z,13Z,16Z,19Z)); TG(14:0/22:0/O-18:0); TG(14:0/24:0/14:0); TG(14:0/24:0/15:0); TG(14:0/24:0/16:0); TG(14:0/24:0/18:0); TG(14:0/24:0/20:0); TG(14:0/24:0/22:0); TG(14:0/24:0/24:0); TG(14:0/24:0/14:1(9Z)); TG(14:0/24:0/16:1(9Z)); TG(14:0/24:0/18:1(11Z)); TG(14:0/24:0/18:1(9Z)); TG(14:0/24:0/20:1(11Z)); TG(14:0/24:0/20:3(5Z,8Z,11Z)); TG(14:0/24:0/22:1(13Z)); TG(14:0/24:0/24:1(15Z)); TG(14:0/24:0/18:2(9Z,12Z)); TG(14:0/24:0/18:3(6Z,9Z,12Z)); TG(14:0/24:0/20:2n6); TG(14:0/24:0/20:3n6); TG(14:0/24:0/20:4(5Z,8Z,11Z,14Z)); TG(14:0/24:0/22:2(13Z,16Z)); TG(14:0/24:0/22:4(7Z,10Z,13Z,16Z)); TG(14:0/24:0/22:5(4Z,7Z,10Z,13Z,16Z)); TG(14:0/24:0/18:3(9Z,12Z,15Z)); TG(14:0/24:0/18:4(6Z,9Z,12Z,15Z)); TG(14:0/24:0/20:4(8Z,11Z,14Z,17Z)); TG(14:0/24:0/20:5(5Z,8Z,11Z,14Z,17Z)); TG(14:0/24:0/22:5(7Z,10Z,13Z,16Z,19Z)); TG(14:0/24:0/22:6(4Z,7Z,10Z,13Z,16Z,19Z)); TG(14:0/24:0/O-18:0); TG(14:0/14:1(9Z)/14:0); TG(14:0/14:1(9Z)/15:0); TG(14:0/14:1(9Z)/16:0); TG(14:0/14:1(9Z)/18:0); TG(14:0/14:1(9Z)/20:0); TG(14:0/14:1(9Z)/22:0); TG(14:0/14:1(9Z)/24:0); TG(14:0/14:1(9Z)/14:1(9Z)); TG(14:0/14:1(9Z)/16:1(9Z)); TG(14:0/14:1(9Z)/18:1(11Z)); TG(14:0/14:1(9Z)/18:1(9Z)); TG(14:0/14:1(9Z)/20:1(11Z)); TG(14:0/14:1(9Z)/20:3(5Z,8Z,11Z)); TG(14:0/14:1(9Z)/22:1(13Z)); TG(14:0/14:1(9Z)/24:1(15Z)); TG(14:0/14:1(9Z)/18:2(9Z,12Z)); TG(14:0/14:1(9Z)/18:3(6Z,9Z,12Z)); TG(14:0/14:1(9Z)/20:2n6); TG(14:0/14:1(9Z)/20:3n6); TG(14:0/14:1(9Z)/20:4(5Z,8Z,11Z,14Z)); TG(14:0/14:1(9Z)/22:2(13Z,16Z)); TG(14:0/14:1(9Z)/22:4(7Z,10Z,13Z,16Z)); TG(14:0/14:1(9Z)/22:5(4Z,7Z,10Z,13Z,16Z)); TG(14:0/14:1(9Z)/18:3(9Z,12Z,15Z)); TG(14:0/14:1(9Z)/18:4(6Z,9Z,12Z,15Z)); TG(14:0/14:1(9Z)/20:4(8Z,11Z,14Z,17Z)); TG(14:0/14:1(9Z)/20:5(5Z,8Z,11Z,14Z,17Z)); TG(14:0/14:1(9Z)/22:5(7Z,10Z,13Z,16Z,19Z)); TG(14:0/14:1(9Z)/22:6(4Z,7Z,10Z,13Z,16Z,19Z)); TG(14:0/14:1(9Z)/O-18:0); TG(14:0/16:1(9Z)/14:0); TG(14:0/16:1(9Z)/15:0); TG(14:0/16:1(9Z)/16:0); TG(14:0/16:1(9Z)/18:0); TG(14:0/16:1(9Z)/20:0); TG(14:0/16:1(9Z)/22:0); TG(14:0/16:1(9Z)/24:0); TG(14:0/16:1(9Z)/14:1(9Z)); TG(14:0/16:1(9Z)/16:1(9Z)); TG(14:0/16:1(9Z)/18:1(11Z)); TG(14:0/16:1(9Z)/18:1(9Z)); TG(14:0/16:1(9Z)/20:1(11Z)); TG(14:0/16:1(9Z)/20:3(5Z,8Z,11Z)); TG(14:0/16:1(9Z)/22:1(13Z)); TG(14:0/16:1(9Z)/24:1(15Z)); TG(14:0/16:1(9Z)/18:2(9Z,12Z)); TG(14:0/16:1(9Z)/18:3(6Z,9Z,12Z)); TG(14:0/16:1(9Z)/20:2n6); TG(14:0/16:1(9Z)/20:3n6); TG(14:0/16:1(9Z)/20:4(5Z,8Z,11Z,14Z)); TG(14:0/16:1(9Z)/22:2(13Z,16Z)); TG(14:0/16:1(9Z)/22:4(7Z,10Z,13Z,16Z)); TG(14:0/16:1(9Z)/22:5(4Z,7Z,10Z,13Z,16Z)); TG(14:0/16:1(9Z)/18:3(9Z,12Z,15Z)); TG(14:0/16:1(9Z)/18:4(6Z,9Z,12Z,15Z)); TG(14:0/16:1(9Z)/20:4(8Z,11Z,14Z,17Z)); TG(14:0/16:1(9Z)/20:5(5Z,8Z,11Z,14Z,17Z)); TG(14:0/16:1(9Z)/22:5(7Z,10Z,13Z,16Z,19Z)); TG(14:0/16:1(9Z)/22:6(4Z,7Z,10Z,13Z,16Z,19Z)); TG(14:0/16:1(9Z)/O-18:0); TG(14:0/18:1(11Z)/14:0); TG(14:0/18:1(11Z)/15:0); TG(14:0/18:1(11Z)/16:0); TG(14:0/18:1(11Z)/18:0); TG(14:0/18:1(11Z)/20:0); TG(14:0/18:1(11Z)/22:0); TG(14:0/18:1(11Z)/24:0); TG(14:0/18:1(11Z)/14:1(9Z)); TG(14:0/18:1(11Z)/16:1(9Z)); TG(14:0/18:1(11Z)/18:1(11Z)); TG(14:0/18:1(11Z)/18:1(9Z)); TG(14:0/18:1(11Z)/20:1(11Z)); TG(14:0/18:1(11Z)/20:3(5Z,8Z,11Z)); TG(14:0/18:1(11Z)/22:1(13Z)); TG(14:0/18:1(11Z)/24:1(15Z)); TG(14:0/18:1(11Z)/18:2(9Z,12Z)); TG(14:0/18:1(11Z)/18:3(6Z,9Z,12Z)); TG(14:0/18:1(11Z)/20:2n6); TG(14:0/18:1(11Z)/20:3n6); TG(14:0/18:1(11Z)/20:4(5Z,8Z,11Z,14Z)); TG(14:0/18:1(11Z)/22:2(13Z,16Z)); TG(14:0/18:1(11Z)/22:4(7Z,10Z,13Z,16Z)); TG(14:0/18:1(11Z)/22:5(4Z,7Z,10Z,13Z,16Z)); TG(14:0/18:1(11Z)/18:3(9Z,12Z,15Z)); TG(14:0/18:1(11Z)/18:4(6Z,9Z,12Z,15Z)); TG(14:0/18:1(11Z)/20:4(8Z,11Z,14Z,17Z)); TG(14:0/18:1(11Z)/20:5(5Z,8Z,11Z,14Z,17Z)); TG(14:0/18:1(11Z)/22:5(7Z,10Z,13Z,16Z,19Z)); TG(14:0/18:1(11Z)/22:6(4Z,7Z,10Z,13Z,16Z,19Z)); TG(14:0/18:1(11Z)/O-18:0); TG(14:0/18:1(9Z)/14:0); TG(14:0/18:1(9Z)/15:0); TG(14:0/18:1(9Z)/16:0); TG(14:0/18:1(9Z)/18:0); TG(14:0/18:1(9Z)/20:0); TG(14:0/18:1(9Z)/22:0); TG(14:0/18:1(9Z)/24:0); TG(14:0/18:1(9Z)/14:1(9Z)); TG(14:0/18:1(9Z)/16:1(9Z)); TG(14:0/18:1(9Z)/18:1(11Z)); TG(14:0/18:1(9Z)/18:1(9Z)); TG(14:0/18:1(9Z)/20:1(11Z)); TG(14:0/18:1(9Z)/20:3(5Z,8Z,11Z)); TG(14:0/18:1(9Z)/22:1(13Z)); TG(14:0/18:1(9Z)/24:1(15Z)); TG(14:0/18:1(9Z)/18:2(9Z,12Z)); TG(14:0/18:1(9Z)/18:3(6Z,9Z,12Z)); TG(14:0/18:1(9Z)/20:2n6); TG(14:0/18:1(9Z)/20:3n6); TG(14:0/18:1(9Z)/20:4(5Z,8Z,11Z,14Z)); TG(14:0/18:1(9Z)/22:2(13Z,16Z)); TG(14:0/18:1(9Z)/22:4(7Z,10Z,13Z,16Z)); TG(14:0/18:1(9Z)/22:5(4Z,7Z,10Z,13Z,16Z)); TG(14:0/18:1(9Z)/18:3(9Z,12Z,15Z)); TG(14:0/18:1(9Z)/18:4(6Z,9Z,12Z,15Z)); TG(14:0/18:1(9Z)/20:4(8Z,11Z,14Z,17Z)); TG(14:0/18:1(9Z)/20:5(5Z,8Z,11Z,14Z,17Z)); TG(14:0/18:1(9Z)/22:5(7Z,10Z,13Z,16Z,19Z)); TG(14:0/18:1(9Z)/22:6(4Z,7Z,10Z,13Z,16Z,19Z)); TG(14:0/18:1(9Z)/O-18:0); TG(14:0/20:1(11Z)/14:0); TG(14:0/20:1(11Z)/15:0); TG(14:0/20:1(11Z)/16:0); TG(14:0/20:1(11Z)/18:0); TG(14:0/20:1(11Z)/20:0); TG(14:0/20:1(11Z)/22:0); TG(14:0/20:1(11Z)/24:0); TG(14:0/20:1(11Z)/14:1(9Z)); TG(14:0/20:1(11Z)/16:1(9Z)); TG(14:0/20:1(11Z)/18:1(11Z)); TG(14:0/20:1(11Z)/18:1(9Z)); TG(14:0/20:1(11Z)/20:1(11Z)); TG(14:0/20:1(11Z)/20:3(5Z,8Z,11Z)); TG(14:0/20:1(11Z)/22:1(13Z)); TG(14:0/20:1(11Z)/24:1(15Z)); TG(14:0/20:1(11Z)/18:2(9Z,12Z)); TG(14:0/20:1(11Z)/18:3(6Z,9Z,12Z)); TG(14:0/20:1(11Z)/20:2n6); TG(14:0/20:1(11Z)/20:3n6); TG(14:0/20:1(11Z)/20:4(5Z,8Z,11Z,14Z)); TG(14:0/20:1(11Z)/22:2(13Z,16Z)); TG(14:0/20:1(11Z)/22:4(7Z,10Z,13Z,16Z)); TG(14:0/20:1(11Z)/22:5(4Z,7Z,10Z,13Z,16Z)); TG(14:0/20:1(11Z)/18:3(9Z,12Z,15Z)); TG(14:0/20:1(11Z)/18:4(6Z,9Z,12Z,15Z)); TG(14:0/20:1(11Z)/20:4(8Z,11Z,14Z,17Z)); TG(14:0/20:1(11Z)/20:5(5Z,8Z,11Z,14Z,17Z)); TG(14:0/20:1(11Z)/22:5(7Z,10Z,13Z,16Z,19Z)); TG(14:0/20:1(11Z)/22:6(4Z,7Z,10Z,13Z,16Z,19Z)); TG(14:0/20:1(11Z)/O-18:0); TG(14:0/20:3(5Z,8Z,11Z)/14:0); TG(14:0/20:3(5Z,8Z,11Z)/15:0); TG(14:0/20:3(5Z,8Z,11Z)/16:0); TG(14:0/20:3(5Z,8Z,11Z)/18:0); TG(14:0/20:3(5Z,8Z,11Z)/20:0); TG(14:0/20:3(5Z,8Z,11Z)/22:0); TG(14:0/20:3(5Z,8Z,11Z)/24:0); TG(14:0/20:3(5Z,8Z,11Z)/14:1(9Z)); TG(14:0/20:3(5Z,8Z,11Z)/16:1(9Z)); TG(14:0/20:3(5Z,8Z,11Z)/18:1(11Z)); TG(14:0/20:3(5Z,8Z,11Z)/18:1(9Z)); TG(14:0/20:3(5Z,8Z,11Z)/20:1(11Z)); TG(14:0/20:3(5Z,8Z,11Z)/20:3(5Z,8Z,11Z)); TG(14:0/20:3(5Z,8Z,11Z)/22:1(13Z)); TG(14:0/20:3(5Z,8Z,11Z)/24:1(15Z)); TG(14:0/20:3(5Z,8Z,11Z)/18:2(9Z,12Z)); TG(14:0/20:3(5Z,8Z,11Z)/18:3(6Z,9Z,12Z)); TG(14:0/20:3(5Z,8Z,11Z)/20:2n6); TG(14:0/20:3(5Z,8Z,11Z)/20:3n6); TG(14:0/20:3(5Z,8Z,11Z)/20:4(5Z,8Z,11Z,14Z)); TG(14:0/20:3(5Z,8Z,11Z)/22:2(13Z,16Z)); TG(14:0/20:3(5Z,8Z,11Z)/22:4(7Z,10Z,13Z,16Z)); TG(14:0/20:3(5Z,8Z,11Z)/22:5(4Z,7Z,10Z,13Z,16Z)); TG(14:0/20:3(5Z,8Z,11Z)/18:3(9Z,12Z,15Z)); TG(14:0/20:3(5Z,8Z,11Z)/18:4(6Z,9Z,12Z,15Z)); TG(14:0/20:3(5Z,8Z,11Z)/20:4(8Z,11Z,14Z,17Z)); TG(14:0/20:3(5Z,8Z,11Z)/20:5(5Z,8Z,11Z,14Z,17Z)); TG(14:0/20:3(5Z,8Z,11Z)/22:5(7Z,10Z,13Z,16Z,19Z)); TG(14:0/20:3(5Z,8Z,11Z)/22:6(4Z,7Z,10Z,13Z,16Z,19Z)); TG(14:0/20:3(5Z,8Z,11Z)/O-18:0); TG(14:0/22:1(13Z)/14:0); TG(14:0/22:1(13Z)/15:0); TG(14:0/22:1(13Z)/16:0); TG(14:0/22:1(13Z)/18:0); TG(14:0/22:1(13Z)/20:0); TG(14:0/22:1(13Z)/22:0); TG(14:0/22:1(13Z)/24:0); TG(14:0/22:1(13Z)/14:1(9Z)); TG(14:0/22:1(13Z)/16:1(9Z)); TG(14:0/22:1(13Z)/18:1(11Z)); TG(14:0/22:1(13Z)/18:1(9Z)); TG(14:0/22:1(13Z)/20:1(11Z)); TG(14:0/22:1(13Z)/20:3(5Z,8Z,11Z)); TG(14:0/22:1(13Z)/22:1(13Z)); TG(14:0/22:1(13Z)/24:1(15Z)); TG(14:0/22:1(13Z)/18:2(9Z,12Z)); TG(14:0/22:1(13Z)/18:3(6Z,9Z,12Z)); TG(14:0/22:1(13Z)/20:2n6); TG(14:0/22:1(13Z)/20:3n6); TG(14:0/22:1(13Z)/20:4(5Z,8Z,11Z,14Z)); TG(14:0/22:1(13Z)/22:2(13Z,16Z)); TG(14:0/22:1(13Z)/22:4(7Z,10Z,13Z,16Z)); TG(14:0/22:1(13Z)/22:5(4Z,7Z,10Z,13Z,16Z)); TG(14:0/22:1(13Z)/18:3(9Z,12Z,15Z)); TG(14:0/22:1(13Z)/18:4(6Z,9Z,12Z,15Z)); TG(14:0/22:1(13Z)/20:4(8Z,11Z,14Z,17Z)); TG(14:0/22:1(13Z)/20:5(5Z,8Z,11Z,14Z,17Z)); TG(14:0/22:1(13Z)/22:5(7Z,10Z,13Z,16Z,19Z)); TG(14:0/22:1(13Z)/22:6(4Z,7Z,10Z,13Z,16Z,19Z)); TG(14:0/22:1(13Z)/O-18:0); TG(14:0/24:1(15Z)/14:0); TG(14:0/24:1(15Z)/15:0); TG(14:0/24:1(15Z)/16:0); TG(14:0/24:1(15Z)/18:0); TG(14:0/24:1(15Z)/20:0); TG(14:0/24:1(15Z)/22:0); TG(14:0/24:1(15Z)/24:0); TG(14:0/24:1(15Z)/14:1(9Z)); TG(14:0/24:1(15Z)/16:1(9Z)); TG(14:0/24:1(15Z)/18:1(11Z)); TG(14:0/24:1(15Z)/18:1(9Z)); TG(14:0/24:1(15Z)/20:1(11Z)); TG(14:0/24:1(15Z)/20:3(5Z,8Z,11Z)); TG(14:0/24:1(15Z)/22:1(13Z)); TG(14:0/24:1(15Z)/24:1(15Z)); TG(14:0/24:1(15Z)/18:2(9Z,12Z)); TG(14:0/24:1(15Z)/18:3(6Z,9Z,12Z)); TG(14:0/24:1(15Z)/20:2n6); TG(14:0/24:1(15Z)/20:3n6); TG(14:0/24:1(15Z)/20:4(5Z,8Z,11Z,14Z)); TG(14:0/24:1(15Z)/22:2(13Z,16Z)); TG(14:0/24:1(15Z)/22:4(7Z,10Z,13Z,16Z)); TG(14:0/24:1(15Z)/22:5(4Z,7Z,10Z,13Z,16Z)); TG(14:0/24:1(15Z)/18:3(9Z,12Z,15Z)); TG(14:0/24:1(15Z)/18:4(6Z,9Z,12Z,15Z)); TG(14:0/24:1(15Z)/20:4(8Z,11Z,14Z,17Z)); TG(14:0/24:1(15Z)/20:5(5Z,8Z,11Z,14Z,17Z)); TG(14:0/24:1(15Z)/22:5(7Z,10Z,13Z,16Z,19Z)); TG(14:0/24:1(15Z)/22:6(4Z,7Z,10Z,13Z,16Z,19Z)); TG(14:0/24:1(15Z)/O-18:0); TG(14:0/18:2(9Z,12Z)/14:0); TG(14:0/18:2(9Z,12Z)/15:0); TG(14:0/18:2(9Z,12Z)/16:0); TG(14:0/18:2(9Z,12Z)/18:0); TG(14:0/18:2(9Z,12Z)/20:0); TG(14:0/18:2(9Z,12Z)/22:0); TG(14:0/18:2(9Z,12Z)/24:0); TG(14:0/18:2(9Z,12Z)/14:1(9Z)); TG(14:0/18:2(9Z,12Z)/16:1(9Z)); TG(14:0/18:2(9Z,12Z)/18:1(11Z)); TG(14:0/18:2(9Z,12Z)/18:1(9Z)); TG(14:0/18:2(9Z,12Z)/20:1(11Z)); TG(14:0/18:2(9Z,12Z)/20:3(5Z,8Z,11Z)); TG(14:0/18:2(9Z,12Z)/22:1(13Z)); TG(14:0/18:2(9Z,12Z)/24:1(15Z)); TG(14:0/18:2(9Z,12Z)/18:2(9Z,12Z)); TG(14:0/18:2(9Z,12Z)/18:3(6Z,9Z,12Z)); TG(14:0/18:2(9Z,12Z)/20:2n6); TG(14:0/18:2(9Z,12Z)/20:3n6); TG(14:0/18:2(9Z,12Z)/20:4(5Z,8Z,11Z,14Z)); TG(14:0/18:2(9Z,12Z)/22:2(13Z,16Z)); TG(14:0/18:2(9Z,12Z)/22:4(7Z,10Z,13Z,16Z)); TG(14:0/18:2(9Z,12Z)/22:5(4Z,7Z,10Z,13Z,16Z)); TG(14:0/18:2(9Z,12Z)/18:3(9Z,12Z,15Z)); TG(14:0/18:2(9Z,12Z)/18:4(6Z,9Z,12Z,15Z)); TG(14:0/18:2(9Z,12Z)/20:4(8Z,11Z,14Z,17Z)); TG(14:0/18:2(9Z,12Z)/20:5(5Z,8Z,11Z,14Z,17Z)); TG(14:0/18:2(9Z,12Z)/22:5(7Z,10Z,13Z,16Z,19Z)); TG(14:0/18:2(9Z,12Z)/22:6(4Z,7Z,10Z,13Z,16Z,19Z)); TG(14:0/18:2(9Z,12Z)/O-18:0); TG(14:0/18:3(6Z,9Z,12Z)/14:0); TG(14:0/18:3(6Z,9Z,12Z)/15:0); TG(14:0/18:3(6Z,9Z,12Z)/16:0); TG(14:0/18:3(6Z,9Z,12Z)/18:0); TG(14:0/18:3(6Z,9Z,12Z)/20:0); TG(14:0/18:3(6Z,9Z,12Z)/22:0); TG(14:0/18:3(6Z,9Z,12Z)/24:0); TG(14:0/18:3(6Z,9Z,12Z)/14:1(9Z)); TG(14:0/18:3(6Z,9Z,12Z)/16:1(9Z)); TG(14:0/18:3(6Z,9Z,12Z)/18:1(11Z)); TG(14:0/18:3(6Z,9Z,12Z)/18:1(9Z)); TG(14:0/18:3(6Z,9Z,12Z)/20:1(11Z)); TG(14:0/18:3(6Z,9Z,12Z)/20:3(5Z,8Z,11Z)); TG(14:0/18:3(6Z,9Z,12Z)/22:1(13Z)); TG(14:0/18:3(6Z,9Z,12Z)/24:1(15Z)); TG(14:0/18:3(6Z,9Z,12Z)/18:2(9Z,12Z)); TG(14:0/18:3(6Z,9Z,12Z)/18:3(6Z,9Z,12Z)); TG(14:0/18:3(6Z,9Z,12Z)/20:2n6); TG(14:0/18:3(6Z,9Z,12Z)/20:3n6); TG(14:0/18:3(6Z,9Z,12Z)/20:4(5Z,8Z,11Z,14Z)); TG(14:0/18:3(6Z,9Z,12Z)/22:2(13Z,16Z)); TG(14:0/18:3(6Z,9Z,12Z)/22:4(7Z,10Z,13Z,16Z)); TG(14:0/18:3(6Z,9Z,12Z)/22:5(4Z,7Z,10Z,13Z,16Z)); TG(14:0/18:3(6Z,9Z,12Z)/18:3(9Z,12Z,15Z)); TG(14:0/18:3(6Z,9Z,12Z)/18:4(6Z,9Z,12Z,15Z)); TG(14:0/18:3(6Z,9Z,12Z)/20:4(8Z,11Z,14Z,17Z)); TG(14:0/18:3(6Z,9Z,12Z)/20:5(5Z,8Z,11Z,14Z,17Z)); TG(14:0/18:3(6Z,9Z,12Z)/22:5(7Z,10Z,13Z,16Z,19Z)); TG(14:0/18:3(6Z,9Z,12Z)/22:6(4Z,7Z,10Z,13Z,16Z,19Z)); TG(14:0/18:3(6Z,9Z,12Z)/O-18:0); TG(14:0/20:2n6/14:0); TG(14:0/20:2n6/15:0); TG(14:0/20:2n6/16:0); TG(14:0/20:2n6/18:0); TG(14:0/20:2n6/20:0); TG(14:0/20:2n6/22:0); TG(14:0/20:2n6/24:0); TG(14:0/20:2n6/14:1(9Z)); TG(14:0/20:2n6/16:1(9Z)); TG(14:0/20:2n6/18:1(11Z)); TG(14:0/20:2n6/18:1(9Z)); TG(14:0/20:2n6/20:1(11Z)); TG(14:0/20:2n6/20:3(5Z,8Z,11Z)); TG(14:0/20:2n6/22:1(13Z)); TG(14:0/20:2n6/24:1(15Z)); TG(14:0/20:2n6/18:2(9Z,12Z)); TG(14:0/20:2n6/18:3(6Z,9Z,12Z)); TG(14:0/20:2n6/20:2n6); TG(14:0/20:2n6/20:3n6); TG(14:0/20:2n6/20:4(5Z,8Z,11Z,14Z)); TG(14:0/20:2n6/22:2(13Z,16Z)); TG(14:0/20:2n6/22:4(7Z,10Z,13Z,16Z)); TG(14:0/20:2n6/22:5(4Z,7Z,10Z,13Z,16Z)); TG(14:0/20:2n6/18:3(9Z,12Z,15Z)); TG(14:0/20:2n6/18:4(6Z,9Z,12Z,15Z)); TG(14:0/20:2n6/20:4(8Z,11Z,14Z,17Z)); TG(14:0/20:2n6/20:5(5Z,8Z,11Z,14Z,17Z)); TG(14:0/20:2n6/22:5(7Z,10Z,13Z,16Z,19Z)); TG(14:0/20:2n6/22:6(4Z,7Z,10Z,13Z,16Z,19Z)); TG(14:0/20:2n6/O-18:0); TG(14:0/20:3n6/14:0); TG(14:0/20:3n6/15:0); TG(14:0/20:3n6/16:0); TG(14:0/20:3n6/18:0); TG(14:0/20:3n6/20:0); TG(14:0/20:3n6/22:0); TG(14:0/20:3n6/24:0); TG(14:0/20:3n6/14:1(9Z)); TG(14:0/20:3n6/16:1(9Z)); TG(14:0/20:3n6/18:1(11Z)); TG(14:0/20:3n6/18:1(9Z)); TG(14:0/20:3n6/20:1(11Z)); TG(14:0/20:3n6/20:3(5Z,8Z,11Z)); TG(14:0/20:3n6/22:1(13Z)); TG(14:0/20:3n6/24:1(15Z)); TG(14:0/20:3n6/18:2(9Z,12Z)); TG(14:0/20:3n6/18:3(6Z,9Z,12Z)); TG(14:0/20:3n6/20:2n6); TG(14:0/20:3n6/20:3n6); TG(14:0/20:3n6/20:4(5Z,8Z,11Z,14Z)); TG(14:0/20:3n6/22:2(13Z,16Z)); TG(14:0/20:3n6/22:4(7Z,10Z,13Z,16Z)); TG(14:0/20:3n6/22:5(4Z,7Z,10Z,13Z,16Z)); TG(14:0/20:3n6/18:3(9Z,12Z,15Z)); TG(14:0/20:3n6/18:4(6Z,9Z,12Z,15Z)); TG(14:0/20:3n6/20:4(8Z,11Z,14Z,17Z)); TG(14:0/20:3n6/20:5(5Z,8Z,11Z,14Z,17Z)); TG(14:0/20:3n6/22:5(7Z,10Z,13Z,16Z,19Z)); TG(14:0/20:3n6/22:6(4Z,7Z,10Z,13Z,16Z,19Z)); TG(14:0/20:3n6/O-18:0); TG(14:0/20:4(5Z,8Z,11Z,14Z)/14:0); TG(14:0/20:4(5Z,8Z,11Z,14Z)/15:0); TG(14:0/20:4(5Z,8Z,11Z,14Z)/16:0); TG(14:0/20:4(5Z,8Z,11Z,14Z)/18:0); TG(14:0/20:4(5Z,8Z,11Z,14Z)/20:0); TG(14:0/20:4(5Z,8Z,11Z,14Z)/22:0); TG(14:0/20:4(5Z,8Z,11Z,14Z)/24:0); TG(14:0/20:4(5Z,8Z,11Z,14Z)/14:1(9Z)); TG(14:0/20:4(5Z,8Z,11Z,14Z)/16:1(9Z)); TG(14:0/20:4(5Z,8Z,11Z,14Z)/18:1(11Z)); TG(14:0/20:4(5Z,8Z,11Z,14Z)/18:1(9Z)); TG(14:0/20:4(5Z,8Z,11Z,14Z)/20:1(11Z)); TG(14:0/20:4(5Z,8Z,11Z,14Z)/20:3(5Z,8Z,11Z)); TG(14:0/20:4(5Z,8Z,11Z,14Z)/22:1(13Z)); TG(14:0/20:4(5Z,8Z,11Z,14Z)/24:1(15Z)); TG(14:0/20:4(5Z,8Z,11Z,14Z)/18:2(9Z,12Z)); TG(14:0/20:4(5Z,8Z,11Z,14Z)/18:3(6Z,9Z,12Z)); TG(14:0/20:4(5Z,8Z,11Z,14Z)/20:2n6); TG(14:0/20:4(5Z,8Z,11Z,14Z)/20:3n6); TG(14:0/20:4(5Z,8Z,11Z,14Z)/20:4(5Z,8Z,11Z,14Z)); TG(14:0/20:4(5Z,8Z,11Z,14Z)/22:2(13Z,16Z)); TG(14:0/20:4(5Z,8Z,11Z,14Z)/22:4(7Z,10Z,13Z,16Z)); TG(14:0/20:4(5Z,8Z,11Z,14Z)/22:5(4Z,7Z,10Z,13Z,16Z)); TG(14:0/20:4(5Z,8Z,11Z,14Z)/18:3(9Z,12Z,15Z)); TG(14:0/20:4(5Z,8Z,11Z,14Z)/18:4(6Z,9Z,12Z,15Z)); TG(14:0/20:4(5Z,8Z,11Z,14Z)/20:4(8Z,11Z,14Z,17Z)); TG(14:0/20:4(5Z,8Z,11Z,14Z)/20:5(5Z,8Z,11Z,14Z,17Z)); TG(14:0/20:4(5Z,8Z,11Z,14Z)/22:5(7Z,10Z,13Z,16Z,19Z)); TG(14:0/20:4(5Z,8Z,11Z,14Z)/22:6(4Z,7Z,10Z,13Z,16Z,19Z)); TG(14:0/20:4(5Z,8Z,11Z,14Z)/O-18:0); TG(14:0/22:2(13Z,16Z)/14:0); TG(14:0/22:2(13Z,16Z)/15:0); TG(14:0/22:2(13Z,16Z)/16:0); TG(14:0/22:2(13Z,16Z)/18:0); TG(14:0/22:2(13Z,16Z)/20:0); TG(14:0/22:2(13Z,16Z)/22:0); TG(14:0/22:2(13Z,16Z)/24:0); TG(14:0/22:2(13Z,16Z)/14:1(9Z)); TG(14:0/22:2(13Z,16Z)/16:1(9Z)); TG(14:0/22:2(13Z,16Z)/18:1(11Z)); TG(14:0/22:2(13Z,16Z)/18:1(9Z)); TG(14:0/22:2(13Z,16Z)/20:1(11Z)); TG(14:0/22:2(13Z,16Z)/20:3(5Z,8Z,11Z)); TG(14:0/22:2(13Z,16Z)/22:1(13Z)); TG(14:0/22:2(13Z,16Z)/24:1(15Z)); TG(14:0/22:2(13Z,16Z)/18:2(9Z,12Z)); TG(14:0/22:2(13Z,16Z)/18:3(6Z,9Z,12Z)); TG(14:0/22:2(13Z,16Z)/20:2n6); TG(14:0/22:2(13Z,16Z)/20:3n6); TG(14:0/22:2(13Z,16Z)/20:4(5Z,8Z,11Z,14Z)); TG(14:0/22:2(13Z,16Z)/22:2(13Z,16Z)); TG(14:0/22:2(13Z,16Z)/22:4(7Z,10Z,13Z,16Z)); TG(14:0/22:2(13Z,16Z)/22:5(4Z,7Z,10Z,13Z,16Z)); TG(14:0/22:2(13Z,16Z)/18:3(9Z,12Z,15Z)); TG(14:0/22:2(13Z,16Z)/18:4(6Z,9Z,12Z,15Z)); TG(14:0/22:2(13Z,16Z)/20:4(8Z,11Z,14Z,17Z)); TG(14:0/22:2(13Z,16Z)/20:5(5Z,8Z,11Z,14Z,17Z)); TG(14:0/22:2(13Z,16Z)/22:5(7Z,10Z,13Z,16Z,19Z)); TG(14:0/22:2(13Z,16Z)/22:6(4Z,7Z,10Z,13Z,16Z,19Z)); TG(14:0/22:2(13Z,16Z)/O-18:0); TG(14:0/22:4(7Z,10Z,13Z,16Z)/14:0); TG(14:0/22:4(7Z,10Z,13Z,16Z)/15:0); TG(14:0/22:4(7Z,10Z,13Z,16Z)/16:0); TG(14:0/22:4(7Z,10Z,13Z,16Z)/18:0); TG(14:0/22:4(7Z,10Z,13Z,16Z)/20:0); TG(14:0/22:4(7Z,10Z,13Z,16Z)/22:0); TG(14:0/22:4(7Z,10Z,13Z,16Z)/24:0); TG(14:0/22:4(7Z,10Z,13Z,16Z)/14:1(9Z)); TG(14:0/22:4(7Z,10Z,13Z,16Z)/16:1(9Z)); TG(14:0/22:4(7Z,10Z,13Z,16Z)/18:1(11Z)); TG(14:0/22:4(7Z,10Z,13Z,16Z)/18:1(9Z)); TG(14:0/22:4(7Z,10Z,13Z,16Z)/20:1(11Z)); TG(14:0/22:4(7Z,10Z,13Z,16Z)/20:3(5Z,8Z,11Z)); TG(14:0/22:4(7Z,10Z,13Z,16Z)/22:1(13Z)); TG(14:0/22:4(7Z,10Z,13Z,16Z)/24:1(15Z)); TG(14:0/22:4(7Z,10Z,13Z,16Z)/18:2(9Z,12Z)); TG(14:0/22:4(7Z,10Z,13Z,16Z)/18:3(6Z,9Z,12Z)); TG(14:0/22:4(7Z,10Z,13Z,16Z)/20:2n6); TG(14:0/22:4(7Z,10Z,13Z,16Z)/20:3n6); TG(14:0/22:4(7Z,10Z,13Z,16Z)/20:4(5Z,8Z,11Z,14Z)); TG(14:0/22:4(7Z,10Z,13Z,16Z)/22:2(13Z,16Z)); TG(14:0/22:4(7Z,10Z,13Z,16Z)/22:4(7Z,10Z,13Z,16Z)); TG(14:0/22:4(7Z,10Z,13Z,16Z)/22:5(4Z,7Z,10Z,13Z,16Z)); TG(14:0/22:4(7Z,10Z,13Z,16Z)/18:3(9Z,12Z,15Z)); TG(14:0/22:4(7Z,10Z,13Z,16Z)/18:4(6Z,9Z,12Z,15Z)); TG(14:0/22:4(7Z,10Z,13Z,16Z)/20:4(8Z,11Z,14Z,17Z)); TG(14:0/22:4(7Z,10Z,13Z,16Z)/20:5(5Z,8Z,11Z,14Z,17Z)); TG(14:0/22:4(7Z,10Z,13Z,16Z)/22:5(7Z,10Z,13Z,16Z,19Z)); TG(14:0/22:4(7Z,10Z,13Z,16Z)/22:6(4Z,7Z,10Z,13Z,16Z,19Z)); TG(14:0/22:4(7Z,10Z,13Z,16Z)/O-18:0); TG(14:0/22:5(4Z,7Z,10Z,13Z,16Z)/14:0); TG(14:0/22:5(4Z,7Z,10Z,13Z,16Z)/15:0); TG(14:0/22:5(4Z,7Z,10Z,13Z,16Z)/16:0); TG(14:0/22:5(4Z,7Z,10Z,13Z,16Z)/18:0); TG(14:0/22:5(4Z,7Z,10Z,13Z,16Z)/20:0); TG(14:0/22:5(4Z,7Z,10Z,13Z,16Z)/22:0); TG(14:0/22:5(4Z,7Z,10Z,13Z,16Z)/24:0); TG(14:0/22:5(4Z,7Z,10Z,13Z,16Z)/14:1(9Z)); TG(14:0/22:5(4Z,7Z,10Z,13Z,16Z)/16:1(9Z)); TG(14:0/22:5(4Z,7Z,10Z,13Z,16Z)/18:1(11Z)); TG(14:0/22:5(4Z,7Z,10Z,13Z,16Z)/18:1(9Z)); TG(14:0/22:5(4Z,7Z,10Z,13Z,16Z)/20:1(11Z)); TG(14:0/22:5(4Z,7Z,10Z,13Z,16Z)/20:3(5Z,8Z,11Z)); TG(14:0/22:5(4Z,7Z,10Z,13Z,16Z)/22:1(13Z)); TG(14:0/22:5(4Z,7Z,10Z,13Z,16Z)/24:1(15Z)); TG(14:0/22:5(4Z,7Z,10Z,13Z,16Z)/18:2(9Z,12Z)); TG(14:0/22:5(4Z,7Z,10Z,13Z,16Z)/18:3(6Z,9Z,12Z)); TG(14:0/22:5(4Z,7Z,10Z,13Z,16Z)/20:2n6); TG(14:0/22:5(4Z,7Z,10Z,13Z,16Z)/20:3n6); TG(14:0/22:5(4Z,7Z,10Z,13Z,16Z)/20:4(5Z,8Z,11Z,14Z)); TG(14:0/22:5(4Z,7Z,10Z,13Z,16Z)/22:2(13Z,16Z)); TG(14:0/22:5(4Z,7Z,10Z,13Z,16Z)/22:4(7Z,10Z,13Z,16Z)); TG(14:0/22:5(4Z,7Z,10Z,13Z,16Z)/22:5(4Z,7Z,10Z,13Z,16Z)); TG(14:0/22:5(4Z,7Z,10Z,13Z,16Z)/18:3(9Z,12Z,15Z)); TG(14:0/22:5(4Z,7Z,10Z,13Z,16Z)/18:4(6Z,9Z,12Z,15Z)); TG(14:0/22:5(4Z,7Z,10Z,13Z,16Z)/20:4(8Z,11Z,14Z,17Z)); TG(14:0/22:5(4Z,7Z,10Z,13Z,16Z)/20:5(5Z,8Z,11Z,14Z,17Z)); TG(14:0/22:5(4Z,7Z,10Z,13Z,16Z)/22:5(7Z,10Z,13Z,16Z,19Z)); TG(14:0/22:5(4Z,7Z,10Z,13Z,16Z)/22:6(4Z,7Z,10Z,13Z,16Z,19Z)); TG(14:0/22:5(4Z,7Z,10Z,13Z,16Z)/O-18:0); TG(14:0/18:3(9Z,12Z,15Z)/14:0); TG(14:0/18:3(9Z,12Z,15Z)/15:0); TG(14:0/18:3(9Z,12Z,15Z)/16:0); TG(14:0/18:3(9Z,12Z,15Z)/18:0)